Valine, leucine, and isoleucine metabolism in Bifidobacterium longum
Subsystem of Bifidobacterium longum longum JDM301 (cgj-tang/MAMBO_MCMC_run), a genome-scale metabolic model of Bifidobacterium longum. It holds 18 reactions and 13 genes.
The model file names no subsystems; reactions are grouped by the subsystem or pathway that their identifiers have in BiGG, VMH, KEGG or MetaCyc, so a group may be only a fragment of its pathway.

1. dihydroxy-acid dehydratase (2,3-dihydroxy-3-methylbutanoate), EC 4.2.1.9
   (R)-2,3-Dihydroxy-3-methylbutanoate => 3-methyl-2-oxobutanoate + Water  (cytosol)
   Genes: 759350.9.peg.1551

2. 3-methyl-2-oxobutanoate synthase, EC 2.3.3.13, 4.1.3.12
   3-Carboxy-3-hydroxy-4-methylpentanoate + Coenzyme A + proton <=> 3-methyl-2-oxobutanoate + Acetyl-CoA + Water  (cytosol)
   Genes: 759350.9.peg.160

3. valine transaminase, EC 2.6.1.42
   2-Oxoglutarate + L-valine <=> 3-methyl-2-oxobutanoate + L-glutamate(1-)  (cytosol)
   Genes: 759350.9.peg.924

4. Valine-pyruvate aminotransferase, reversible, EC 2.6.1.66
   pyruvate + L-valine <=> 3-methyl-2-oxobutanoate + L-alanine  (cytosol)
   Genes: 759350.9.peg.1611

5. isoleucine transaminase, EC 2.6.1.42
   2-Oxoglutarate + L-isoleucine <=> 3-methyl-2-oxopentanoate + L-glutamate(1-)  (cytosol)
   Genes: 759350.9.peg.924

6. leucine transaminase, EC 2.6.1.6
   2-Oxoglutarate + L-leucine <=> 4-methyl-2-oxopentanoate + L-glutamate(1-)  (cytosol)
   Genes: 759350.9.peg.924

7. 3-isopropylmalate dehydrogenase (EC 1.1.1.85)
   3-Carboxy-2-hydroxy-4-methylpentanoate + Nicotinamide adenine dinucleotide <=> 3-Carboxy-4-methyl-2-oxopentanoate + proton + Nicotinamide adenine dinucleotide - reduced  (cytosol)
   Genes: 759350.9.peg.460

8. 3-isopropylmalate dehydratase, EC 4.2.1.33
   3-Carboxy-2-hydroxy-4-methylpentanoate <=> 2-Isopropylmaleate + Water  (cytosol)
   Genes: 759350.9.peg.1900 and 759350.9.peg.1901

9. 2-isopropylmalate hydratase, EC 4.2.1.33
   2-Isopropylmaleate + Water <=> 3-Carboxy-3-hydroxy-4-methylpentanoate  (cytosol)
   Genes: 759350.9.peg.1901 and 759350.9.peg.1900

10. ketol-acid reductoisomerase (2,3-dihydroxy-3-methylbutanoate), EC 1.1.1.86
   (R)-2,3-Dihydroxy-3-methylbutanoate + Nicotinamide adenine dinucleotide phosphate <=> (S)-2-Acetolactate + proton + Nicotinamide adenine dinucleotide phosphate - reduced  (cytosol)
   Genes: 759350.9.peg.107 or 759350.9.peg.109 or 759350.9.peg.126

11. (S)-2-Acetolactate isomerase, EC 5.4.99.3, 1.1.1.86
   (S)-2-Acetolactate <=> 2-Oxo-3-hydroxyisovalerate  (cytosol)
   Genes: 759350.9.peg.107 or 759350.9.peg.126 or 759350.9.peg.109

12. ketol-acid reductoisomerase (2,3-dihydroxy-3-methylbutanoate), EC 1.1.1.86
   (R)-2,3-Dihydroxy-3-methylbutanoate + Nicotinamide adenine dinucleotide phosphate <=> 2-Oxo-3-hydroxyisovalerate + proton + Nicotinamide adenine dinucleotide phosphate - reduced  (cytosol)
   Genes: 759350.9.peg.107 or 759350.9.peg.109 or 759350.9.peg.126

13. L-threonine deaminase, EC 4.3.1.19
   L-threonine => 2-Oxobutanoate + Ammonium  (cytosol)
   Genes: 759350.9.peg.2046

14. (S)-2-Aceto-2-hydroxybutanoate pyruvate-lyase (carboxylating), EC 2.2.1.6
   2-Oxobutanoate + Hydroxy ethyl Thiamin diphosphate <=> (S)-2-Aceto-2-hydroxybutanoate + Thiamine diphosphate  (cytosol)
   Genes: 759350.9.peg.387 and 759350.9.peg.388

15. (S)-2-Aceto-2-hydroxybutanoate isomerase, EC 1.1.1.86, 5.4.99.3
   (S)-2-Aceto-2-hydroxybutanoate <=> (R)-3-Hydroxy-3-methyl-2-oxopentanoate  (cytosol)
   Genes: 759350.9.peg.107 or 759350.9.peg.126 or 759350.9.peg.109

16. (R)-2,3-Dihydroxy-3-methylpentanoate:NADP+ oxidoreductase, EC 1.1.1.86
   (R)-2,3-Dihydroxy-3-methylpentanoate + Nicotinamide adenine dinucleotide phosphate <=> (R)-3-Hydroxy-3-methyl-2-oxopentanoate + proton + Nicotinamide adenine dinucleotide phosphate - reduced  (cytosol)
   Genes: 759350.9.peg.107 or 759350.9.peg.126 or 759350.9.peg.109

17. ketol-acid reductoisomerase (2-Acetolactate), EC 1.1.1.86
   (S)-2-Aceto-2-hydroxybutanoate + proton + Nicotinamide adenine dinucleotide phosphate - reduced <=> (R)-2,3-Dihydroxy-3-methylpentanoate + Nicotinamide adenine dinucleotide phosphate  (cytosol)
   Genes: 759350.9.peg.107 or 759350.9.peg.109 or 759350.9.peg.126

18. Dihydroxy-acid dehydratase (2,3-dihydroxy-3-methylpentanoate), EC 4.2.1.9
   (R)-2,3-Dihydroxy-3-methylpentanoate => 3-methyl-2-oxopentanoate + Water  (cytosol)
   Genes: 759350.9.peg.1551